GCF_000349945.1 (allons42/eBiota): Membrane Lipid Metabolism
Organism: an organism or community that the file does not name
59 reactions and 57 genes.
The model file names no subsystems; reactions are grouped by the subsystem or pathway that their identifiers have in BiGG, VMH, KEGG or MetaCyc, so a group may be only a fragment of its pathway.

1. Acyl-CoA dehydrogenase (butanoyl-CoA), EC 1.3.99.3
   Butanoyl-CoA + Flavin adenine dinucleotide oxidized <-> Crotonoyl-CoA + Flavin adenine dinucleotide reduced  (cytosol)
   Genes: WP_015434167.1 or WP_015435891.1 or WP_015435953.1 or WP_015437847.1 or WP_015451984.1 or WP_015452013.1 or WP_015452186.1 or WP_041656180.1

2. 3-hydroxyacyl-CoA dehydratase (3-hydroxybutanoyl-CoA), EC 4.2.1.55
   (S)-3-Hydroxybutanoyl-CoA <-> Crotonoyl-CoA + H2O  (cytosol)
   Genes: WP_015434386.1 or WP_015435763.1 or WP_015435765.1 or WP_015435779.1 or WP_015435946.1 or WP_015435948.1 or WP_015436358.1 or WP_015437838.1 or WP_015437845.1

3. Acyl-CoA dehydrogenase (hexanoyl-CoA), EC 1.3.99.3
   Flavin adenine dinucleotide oxidized + Hexanoyl-CoA (n-C6:0CoA) <-> Flavin adenine dinucleotide reduced + Trans-Hex-2-enoyl-CoA  (cytosol)
   Genes: WP_015434167.1 or WP_015435891.1 or WP_015435953.1 or WP_015437847.1 or WP_015451984.1 or WP_015452013.1 or WP_015452186.1 or WP_041656180.1

4. 3-hydroxyacyl-CoA dehydratase (3-hydroxyhexanoyl-CoA), EC 4.2.1.74
   (S)-3-Hydroxyhexanoyl-CoA <-> H2O + Trans-Hex-2-enoyl-CoA  (cytosol)
   Genes: WP_015434386.1 or WP_015435763.1 or WP_015435765.1 or WP_015435779.1 or WP_015435946.1 or WP_015436358.1 or WP_015437727.1 or WP_015437838.1 or WP_015437845.1

5. Acyl-CoA dehydrogenase (octanoyl-CoA), EC 1.3.99.3
   Flavin adenine dinucleotide oxidized + Octanoyl-CoA (n-C8:0CoA) <-> Flavin adenine dinucleotide reduced + Trans-Oct-2-enoyl-CoA  (cytosol)
   Genes: WP_015435891.1 or WP_015435953.1 or WP_015437847.1 or WP_015451984.1 or WP_015452013.1 or WP_015452186.1 or WP_041656180.1

6. 3-hydroxyacyl-CoA dehydratase (3-hydroxyoctanoyl-CoA), EC 4.2.1.74
   (S)-3-Hydroxyoctanoyl-CoA <-> H2O + Trans-Oct-2-enoyl-CoA  (cytosol)
   Genes: WP_015434386.1 or WP_015435763.1 or WP_015435765.1 or WP_015435779.1 or WP_015435946.1 or WP_015436358.1 or WP_015437727.1 or WP_015437838.1 or WP_015437845.1

7. Acyl-CoA dehydrogenase (dodecanoyl-CoA), EC 1.3.99.3
   Dodecanoyl-CoA (n-C12:0CoA) + Flavin adenine dinucleotide oxidized -> Trans-Dodec-2-enoyl-CoA + Flavin adenine dinucleotide reduced  (cytosol)
   Genes: WP_015435891.1 or WP_015435953.1 or WP_015437847.1 or WP_015451984.1 or WP_015452013.1 or WP_015452186.1 or WP_041656180.1

8. 3-hydroxyacyl-CoA dehydratase (3-hydroxydodecanoyl-CoA), EC 4.2.1.74
   (S)-3-Hydroxydodecanoyl-CoA <-> Trans-Dodec-2-enoyl-CoA + H2O  (cytosol)
   Genes: WP_015434386.1 or WP_015435763.1 or WP_015435765.1 or WP_015435779.1 or WP_015435946.1 or WP_015436358.1 or WP_015437838.1 or WP_015437845.1

9. Acyl-CoA dehydrogenase (tetradecanoyl-CoA), EC 1.3.99.3
   Flavin adenine dinucleotide oxidized + Tetradecanoyl-CoA (n-C14:0CoA) <-> Flavin adenine dinucleotide reduced + Trans-Tetradec-2-enoyl-CoA  (cytosol)
   Genes: WP_015435891.1 or WP_015435953.1 or WP_015437847.1 or WP_015451984.1 or WP_015452013.1 or WP_015452186.1 or WP_041656180.1

10. 3-cis-2-trans-enoyl-CoA isomerase, EC 5.3.3.8
   Tetradecenoyl-CoA (n-C14:1CoA) <-> Trans-Tetradec-2-enoyl-CoA  (cytosol)
   Genes: WP_015435721.1 or WP_015435763.1 or WP_015435765.1 or WP_015435779.1 or WP_015435946.1 or WP_015436358.1 or WP_015437838.1 or WP_015437845.1

11. 3-hydroxyacyl-CoA dehydratase (3-hydroxytetradecanoyl-CoA), EC 4.2.1.74
   (S)-3-Hydroxytetradecanoyl-CoA <-> H2O + Trans-Tetradec-2-enoyl-CoA  (cytosol)
   Genes: WP_015434386.1 or WP_015435763.1 or WP_015435765.1 or WP_015435779.1 or WP_015435946.1 or WP_015436358.1 or WP_015437727.1 or WP_015437838.1 or WP_015437845.1

12. Acyl-CoA dehydrogenase (octadecanoyl-CoA)
   Flavin adenine dinucleotide oxidized + Stearoyl-CoA (n-C18:0CoA) <-> Flavin adenine dinucleotide reduced + Trans-Octadec-2-enoyl-CoA  (cytosol)
   Genes: WP_015435891.1 or WP_015435953.1 or WP_015437847.1 or WP_015451984.1 or WP_015452013.1 or WP_015452186.1 or WP_041656180.1

13. 3-cis-2-trans-enoyl-CoA isomerase, EC 5.3.3.8
   Octadecenoyl-CoA (n-C18:1CoA) <-> Trans-Octadec-2-enoyl-CoA  (cytosol)
   Genes: WP_015435721.1 or WP_015435763.1 or WP_015435765.1 or WP_015435779.1 or WP_015435946.1 or WP_015436358.1 or WP_015437838.1 or WP_015437845.1

14. 3-hydroxyacyl-CoA dehydratase (3-hydroxyoctadecanoyl-CoA), EC 4.2.1.134
   (S)-3-Hydroxyoctadecanoyl-CoA <-> H2O + Trans-Octadec-2-enoyl-CoA  (cytosol)
   Genes: WP_015435763.1 or WP_015435765.1 or WP_015435779.1 or WP_015435946.1 or WP_015436358.1 or WP_015437838.1 or WP_015437845.1

15. 3-cis-2-trans-enoyl-CoA isomerase, EC 5.3.3.8
   Hexadecenoyl-CoA (n-C16:1CoA) <-> Trans-Hexadec-2-enoyl-CoA  (cytosol)
   Genes: WP_015435721.1 or WP_015435763.1 or WP_015435765.1 or WP_015435779.1 or WP_015435946.1 or WP_015436358.1 or WP_015437838.1 or WP_015437845.1

16. Acyl-CoA dehydrogenase (hexadecanoyl-CoA), EC 1.3.99.3
   Flavin adenine dinucleotide oxidized + Palmitoyl-CoA (n-C16:0CoA) <-> Flavin adenine dinucleotide reduced + Trans-Hexadec-2-enoyl-CoA  (cytosol)
   Genes: WP_015435891.1 or WP_015435953.1 or WP_015437847.1 or WP_015451984.1 or WP_015452013.1 or WP_015452186.1 or WP_041656180.1

17. 3-hydroxyacyl-CoA dehydratase (3-hydroxyhexadecanoyl-CoA), EC 4.2.1.74
   (S)-3-Hydroxyhexadecanoyl-CoA <-> H2O + Trans-Hexadec-2-enoyl-CoA  (cytosol)
   Genes: WP_015434386.1 or WP_015435763.1 or WP_015435765.1 or WP_015435779.1 or WP_015435946.1 or WP_015436358.1 or WP_015437727.1 or WP_015437838.1 or WP_015437845.1

18. Acetyl-CoA C-acetyltransferase, EC 2.3.1.9
   2 Acetyl-CoA <-> Acetoacetyl-CoA + Coenzyme A  (cytosol)
   Genes: WP_015435350.1 or WP_015435780.1 or WP_015435947.1 or WP_015435961.1 or WP_015436588.1 or WP_015437841.1 or WP_015437846.1 or WP_015438094.1 or WP_015452004.1 or WP_015452226.1

19. 3-hydroxyacyl-CoA dehydrogenase (acetoacetyl-CoA), EC 1.1.1.35
   Acetoacetyl-CoA + H+ + Nicotinamide adenine dinucleotide - reduced <-> (S)-3-Hydroxybutanoyl-CoA + Nicotinamide adenine dinucleotide  (cytosol)
   Genes: WP_015435902.1 or WP_015437845.1

20. 3-hydroxyacyl-CoA dehydrogenase (acetoacetyl-CoA), EC 1.1.1.35
   (S)-3-Hydroxybutanoyl-CoA + Nicotinamide adenine dinucleotide -> Acetoacetyl-CoA + H+ + Nicotinamide adenine dinucleotide - reduced  (cytosol)
   Genes: WP_015435721.1 or WP_015435948.1 or WP_015436816.1 or WP_015437845.1

21. 3-ketoacyl-CoA thiolase, EC 2.3.1.9
   Acetoacetyl-CoA + Coenzyme A -> 2 Acetyl-CoA  (cytosol)
   Genes: WP_015434166.1 or WP_015437846.1

22. Acetyl-CoA C-acyltransferase (butanoyl-CoA) (r), EC 2.3.1.9
   Acetyl-CoA + Butanoyl-CoA <-> 3-Oxohexanoyl-CoA + Coenzyme A  (cytosol)
   Genes: WP_015435350.1 or WP_015435780.1 or WP_015436126.1 or WP_015437841.1 or WP_015437846.1 or WP_015452004.1

23. 3-hydroxyacyl-CoA dehydrogenase (3-oxohexanoyl-CoA), EC 1.1.1.35
   3-Oxohexanoyl-CoA + H+ + Nicotinamide adenine dinucleotide - reduced <-> (S)-3-Hydroxyhexanoyl-CoA + Nicotinamide adenine dinucleotide  (cytosol)
   Genes: WP_015435902.1 or WP_015437845.1 or WP_015451729.1

24. 3-hydroxyacyl-CoA dehydrogenase (3-oxohexanoyl-CoA), EC 1.1.1.35
   (S)-3-Hydroxyhexanoyl-CoA + Nicotinamide adenine dinucleotide -> 3-Oxohexanoyl-CoA + H+ + Nicotinamide adenine dinucleotide - reduced  (cytosol)
   Genes: WP_015435721.1 or WP_015436816.1 or WP_015437845.1

25. Acetyl-CoA C-acyltransferase (hexanoyl-CoA) (r), EC 2.3.1.9
   Acetyl-CoA + Hexanoyl-CoA (n-C6:0CoA) <-> 3-Oxooctanoyl-CoA + Coenzyme A  (cytosol)
   Genes: WP_015435780.1 or WP_015436126.1 or WP_015437841.1 or WP_015437846.1 or WP_015452004.1

26. 3-hydroxyacyl-CoA dehydrogenase (3-oxooctanoyl-CoA), EC 1.1.1.35
   3-Oxooctanoyl-CoA + H+ + Nicotinamide adenine dinucleotide - reduced <-> (S)-3-Hydroxyoctanoyl-CoA + Nicotinamide adenine dinucleotide  (cytosol)
   Genes: WP_015435902.1 or WP_015437845.1 or WP_015451729.1

27. 3-hydroxyacyl-CoA dehydrogenase (3-oxooctanoyl-CoA), EC 1.1.1.35
   (S)-3-Hydroxyoctanoyl-CoA + Nicotinamide adenine dinucleotide -> 3-Oxooctanoyl-CoA + H+ + Nicotinamide adenine dinucleotide - reduced  (cytosol)
   Genes: WP_015435721.1 or WP_015436816.1 or WP_015437845.1

28. Acetyl-CoA C-acyltransferase (octanoyl-CoA) (r), EC 2.3.1.9
   Acetyl-CoA + Octanoyl-CoA (n-C8:0CoA) <-> 3-Oxodecanoyl-CoA + Coenzyme A  (cytosol)
   Genes: WP_015435780.1 or WP_015436126.1 or WP_015437841.1 or WP_015437846.1 or WP_015452004.1

29. 3-hydroxyacyl-CoA dehydrogenase (3-oxodecanoyl-CoA), EC 1.1.1.35
   3-Oxodecanoyl-CoA + H+ + Nicotinamide adenine dinucleotide - reduced <-> (S)-3-Hydroxydecanoyl-CoA + Nicotinamide adenine dinucleotide  (cytosol)
   Genes: WP_015435902.1 or WP_015437845.1 or WP_015451729.1

30. 3-hydroxyacyl-CoA dehydratase (3-hydroxydecanoyl-CoA), EC 4.2.1.74
   (S)-3-Hydroxydecanoyl-CoA <-> Trans-Dec-2-enoyl-CoA + H2O  (cytosol)
   Genes: WP_015434386.1 or WP_015435763.1 or WP_015435765.1 or WP_015435779.1 or WP_015435946.1 or WP_015436358.1 or WP_015437727.1 or WP_015437838.1 or WP_015437845.1

31. Acyl-CoA dehydrogenase (decanoyl-CoA), EC 1.3.99.3
   Decanoyl-CoA (n-C10:0CoA) + Flavin adenine dinucleotide oxidized <-> Trans-Dec-2-enoyl-CoA + Flavin adenine dinucleotide reduced  (cytosol)
   Genes: WP_015435891.1 or WP_015435953.1 or WP_015437847.1 or WP_015451984.1 or WP_015452013.1 or WP_015452186.1 or WP_041656180.1

32. 3-hydroxyacyl-CoA dehydrogenase (3-oxodecanoyl-CoA), EC 1.1.1.35
   (S)-3-Hydroxydecanoyl-CoA + Nicotinamide adenine dinucleotide -> 3-Oxodecanoyl-CoA + H+ + Nicotinamide adenine dinucleotide - reduced  (cytosol)
   Genes: WP_015435721.1 or WP_015436816.1 or WP_015437845.1

33. Acetyl-CoA C-acyltransferase (dodecanoyl-CoA) (r), EC 2.3.1.9
   Acetyl-CoA + Dodecanoyl-CoA (n-C12:0CoA) <-> 3-Oxotetradecanoyl-CoA + Coenzyme A  (cytosol)
   Genes: WP_015435780.1 or WP_015437841.1 or WP_015437846.1 or WP_015452004.1

34. 3-hydroxyacyl-CoA dehydrogenase (3-oxotetradecanoyl-CoA), EC 1.1.1.35
   3-Oxotetradecanoyl-CoA + H+ + Nicotinamide adenine dinucleotide - reduced <-> (S)-3-Hydroxytetradecanoyl-CoA + Nicotinamide adenine dinucleotide  (cytosol)
   Genes: WP_015435902.1 or WP_015437845.1 or WP_015451729.1

35. 3-hydroxyacyl-CoA dehydrogenase (3-oxotetradecanoyl-CoA), EC 1.1.1.35
   (S)-3-Hydroxytetradecanoyl-CoA + Nicotinamide adenine dinucleotide -> 3-Oxotetradecanoyl-CoA + H+ + Nicotinamide adenine dinucleotide - reduced  (cytosol)
   Genes: WP_015435721.1 or WP_015436816.1 or WP_015437845.1

36. Acetyl-CoA C-acyltransferase (tetradecanoyl-CoA) (r), EC 2.3.1.9
   Acetyl-CoA + Tetradecanoyl-CoA (n-C14:0CoA) <-> 3-Oxohexadecanoyl-CoA + Coenzyme A  (cytosol)
   Genes: WP_015435780.1 or WP_015436126.1 or WP_015437841.1 or WP_015437846.1 or WP_015452004.1

37. 3-hydroxyacyl-CoA dehydrogenase (3-oxohexadecanoyl-CoA), EC 1.1.1.35
   3-Oxohexadecanoyl-CoA + H+ + Nicotinamide adenine dinucleotide - reduced <-> (S)-3-Hydroxyhexadecanoyl-CoA + Nicotinamide adenine dinucleotide  (cytosol)
   Genes: WP_015435902.1 or WP_015437845.1 or WP_015451729.1

38. 3-hydroxyacyl-CoA dehydrogenase (3-oxohexadecanoyl-CoA), EC 1.1.1.35
   (S)-3-Hydroxyhexadecanoyl-CoA + Nicotinamide adenine dinucleotide -> 3-Oxohexadecanoyl-CoA + H+ + Nicotinamide adenine dinucleotide - reduced  (cytosol)
   Genes: WP_015435721.1 or WP_015436816.1 or WP_015437845.1

39. Acetyl-CoA acyltransferase (hexadecanoyl-CoA), (r)
   3-Oxooctadecanoyl-CoA + Coenzyme A <-> Acetyl-CoA + Palmitoyl-CoA (n-C16:0CoA)  (cytosol)
   Genes: WP_015435780.1 or WP_015437846.1 or WP_015452004.1

40. Acetyl-CoA carboxylase, EC 6.4.1.2
   Acetyl-CoA + ATP + Bicarbonate -> ADP + H+ + Malonyl-CoA + Phosphate  (cytosol)
   Genes: WP_015437693.1 or WP_015437694.1 or (WP_015436709.1 and WP_015437275.1 and WP_015437333.1) or (WP_015437275.1 and WP_015437332.1 and WP_015437333.1) or (WP_015436709.1 and WP_015437275.1 and WP_015437332.1 and WP_015437333.1)

41. Malonyl-CoA-ACP transacylase, EC 2.3.1.86
   Acyl carrier protein + Malonyl-CoA <-> Coenzyme A + Malonyl-[acyl-carrier protein]  (cytosol)
   Genes: WP_015435212.1 or WP_015436457.1 or (WP_015436455.1 and WP_015436457.1)

42. Fatty acid biosynthesis (n-C12:0)
   Acetoacetyl-ACP + 14 H+ + 4 Malonyl-[acyl-carrier protein] + 10 Nicotinamide adenine dinucleotide phosphate - reduced -> 4 Acyl carrier protein + 4 CO2 + Dodecanoyl-ACP (n-C12:0ACP) + 5 H2O + 10 Nicotinamide adenine dinucleotide phosphate  (cytosol)
   Genes: (WP_015435456.1 and WP_015436456.1) or (WP_015435456.1 and WP_015436000.1 and WP_015436456.1) or (WP_015435456.1 and WP_015436454.1 and WP_015436456.1) or (WP_015435456.1 and WP_015436000.1 and WP_015436454.1 and WP_015436456.1)

43. Acetyl-CoA ACP transacylase, EC 2.3.1.86
   Acyl carrier protein + Acetyl-CoA <-> Acetyl-ACP + Coenzyme A  (cytosol)
   Genes: WP_015436454.1 or WP_015436458.1 or WP_041656032.1 or (WP_015436455.1 and WP_015436458.1)

44. Beta-ketoacyl-ACP synthase, EC 2.3.1.86
   Acetyl-ACP + H+ + Malonyl-[acyl-carrier protein] -> Acyl carrier protein + Acetoacetyl-ACP + CO2  (cytosol)
   Genes: WP_015436454.1 or WP_015436458.1 or WP_015452096.1 or WP_041656032.1

45. Fatty acid biosynthesis (n-C14:0)
   Acetoacetyl-ACP + 17 H+ + 5 Malonyl-[acyl-carrier protein] + 12 Nicotinamide adenine dinucleotide phosphate - reduced -> 5 Acyl carrier protein + 5 CO2 + 6 H2O + Myristoyl-ACP (n-C14:0ACP) + 12 Nicotinamide adenine dinucleotide phosphate  (cytosol)
   Genes: (WP_015435456.1 and WP_015436456.1) or (WP_015435689.1 and WP_015451989.1) or (WP_015435456.1 and WP_015436000.1 and WP_015436456.1) or (WP_015435456.1 and WP_015436454.1 and WP_015436456.1) or (WP_015435456.1 and WP_015436000.1 and WP_015436454.1 and WP_015436456.1)

46. Fatty acid biosynthesis (n-C14:1)
   Acetoacetyl-ACP + 16 H+ + 5 Malonyl-[acyl-carrier protein] + 11 Nicotinamide adenine dinucleotide phosphate - reduced -> 5 Acyl carrier protein + 5 CO2 + 6 H2O + 11 Nicotinamide adenine dinucleotide phosphate + Cis-tetradec-7-enoyl-[acyl-carrier protein] (n-C14:1)  (cytosol)
   Genes: WP_015435456.1 and WP_015436000.1 and WP_015436456.1

47. Fatty acid biosynthesis (n-C16:0)
   Acetoacetyl-ACP + 20 H+ + 6 Malonyl-[acyl-carrier protein] + 14 Nicotinamide adenine dinucleotide phosphate - reduced -> 6 Acyl carrier protein + 6 CO2 + 7 H2O + 14 Nicotinamide adenine dinucleotide phosphate + Palmitoyl-ACP (n-C16:0ACP)  (cytosol)
   Genes: (WP_015435456.1 and WP_015436456.1) or (WP_015435689.1 and WP_015451989.1) or (WP_015435456.1 and WP_015436000.1 and WP_015436456.1) or (WP_015435456.1 and WP_015436454.1 and WP_015436456.1) or (WP_015435456.1 and WP_015436000.1 and WP_015436454.1 and WP_015436456.1)

48. Fatty acid biosynthesis (n-C16:1)
   Acetoacetyl-ACP + 19 H+ + 6 Malonyl-[acyl-carrier protein] + 13 Nicotinamide adenine dinucleotide phosphate - reduced -> 6 Acyl carrier protein + 6 CO2 + 7 H2O + Cis-hexadec-9-enoyl-[acyl-carrier protein] (n-C16:1) + 13 Nicotinamide adenine dinucleotide phosphate  (cytosol)
   Genes: WP_015435456.1 and WP_015436000.1 and WP_015436456.1

49. Fatty acid biosynthesis (n-C18:1)
   Acetoacetyl-ACP + 22 H+ + 7 Malonyl-[acyl-carrier protein] + 15 Nicotinamide adenine dinucleotide phosphate - reduced -> 7 Acyl carrier protein + 7 CO2 + 8 H2O + 15 Nicotinamide adenine dinucleotide phosphate + Cis-octadec-11-enoyl-[acyl-carrier protein] (n-C18:1)  (cytosol)
   Genes: (WP_015435689.1 and WP_015451989.1) or (WP_015435456.1 and WP_015436000.1 and WP_015436454.1 and WP_015436456.1)

50. 3-hydroxy-myristoyl-ACP synthesis
   Dodecanoyl-ACP (n-C12:0ACP) + 2 H+ + Malonyl-[acyl-carrier protein] + Nicotinamide adenine dinucleotide phosphate - reduced -> (R)-3-Hydroxytetradecanoyl-[acyl-carrier protein] + Acyl carrier protein + CO2 + Nicotinamide adenine dinucleotide phosphate  (cytosol)
   Genes: WP_015436456.1 or WP_015452096.1 or (WP_015435920.1 and WP_015452096.1) or (WP_015436454.1 and WP_015436456.1) or (WP_015436735.1 and WP_015452096.1)

51. Beta-ketoacyl-ACP synthase (2), EC 2.3.1.180
   Acetyl-CoA + H+ + Malonyl-[acyl-carrier protein] -> Acetoacetyl-ACP + CO2 + Coenzyme A  (cytosol)
   Genes: WP_015436454.1 or WP_015436458.1 or WP_015452096.1 or WP_041656032.1

52. Malonyl-ACP decarboxylase, EC 4.1.1.87
   H+ + Malonyl-[acyl-carrier protein] -> Acetyl-ACP + CO2  (cytosol)
   Genes: WP_015436454.1 or WP_015436458.1 or WP_015452096.1 or WP_041656032.1 or (WP_015435215.1 and WP_015435216.1)

53. Acetyl-CoA C-acyltransferase (decanoyl-CoA) (r), EC 2.3.1.9
   3-Oxododecanoyl-CoA + Coenzyme A -> Acetyl-CoA + Decanoyl-CoA (n-C10:0CoA)  (cytosol)
   Genes: WP_015435780.1 or WP_015437841.1 or WP_015437846.1 or WP_015452004.1

54. CDP-Diacylglycerol pyrophostatase (Ecoli)
   H2O + 0.02 CDPdiacylglycerol (E coli) -> CMP + 2 H+ + 0.02 Phosphatidate (E.coli)  (cytosol)

55. CDP-Diacylglycerol synthetase (Ecoli)
   CTP + H+ + 0.02 Phosphatidate (E.coli) <-> Diphosphate + 0.02 CDPdiacylglycerol (E coli)  (cytosol)
   Genes: WP_015435994.1

56. 3-hydroxyacyl-CoA dehydrogenase (3-oxododecanoyl-CoA), EC 1.1.1.35
   3-Oxododecanoyl-CoA + H+ + Nicotinamide adenine dinucleotide - reduced <-> (S)-3-Hydroxydodecanoyl-CoA + Nicotinamide adenine dinucleotide  (cytosol)
   Genes: WP_015435902.1 or WP_015437845.1 or WP_015451729.1

57. 3-hydroxyacyl-CoA dehydrogenase (3-oxododecanoyl-CoA), EC 1.1.1.35
   (S)-3-Hydroxydodecanoyl-CoA + Nicotinamide adenine dinucleotide -> 3-Oxododecanoyl-CoA + H+ + Nicotinamide adenine dinucleotide - reduced  (cytosol)
   Genes: WP_015435721.1 or WP_015436816.1 or WP_015437845.1

58. 3-hydroxyacyl-CoA dehydrogenase (3-oxooctadecanoyl-CoA), peroxisomal, EC 1.1.1.35
   3-Oxooctadecanoyl-CoA + H+ + Nicotinamide adenine dinucleotide - reduced <-> (S)-3-Hydroxyoctadecanoyl-CoA + Nicotinamide adenine dinucleotide  (cytosol)
   Genes: WP_015435902.1 or WP_015437845.1

59. 3-hydroxyacyl-CoA dehydrogenase (3-oxooctadecanoyl-CoA), EC 1.1.1.35
   (S)-3-Hydroxyoctadecanoyl-CoA + Nicotinamide adenine dinucleotide -> 3-Oxooctadecanoyl-CoA + H+ + Nicotinamide adenine dinucleotide - reduced  (cytosol)
   Genes: WP_015435721.1 or WP_015437845.1